One subsystem of Leuconostoc_mesenteroides_subsp_cremoris_ATCC_19254 (opencobra/cobratoolbox), a genome-scale metabolic model of Leuconostoc mesenteroides: 6 reactions and 10 genes.

1. 5aizc decarboxylase
   H+ + 5-amino-1-(5-phospho-D-ribosyl)imidazole-4-carboxylate -> CO2 + 5-amino-1-(5-phospho-D-ribosyl)imidazole  (cytosol)
   Genes: 586220.3.peg.977 and 586220.3.peg.978

2. adenosine hydrolase, EC 3.2.2.1, 3.2.2.7, 3.2.2.8
   H2O + Adenosine -> Adenine + D-ribose  (cytosol)
   Genes: 586220.3.peg.1440 or 586220.3.peg.860 or (586220.3.peg.895 and 586220.3.peg.896 and 586220.3.peg.897)

3. R06605 (unclear reaction, KEGG)
   H+ + 5-Hydroxy-2-oxo-4-ureido-2,5-dihydro-1H-imidazole-5-carboxylate -> CO2 + (R)-Allantoin  (cytosol)

4. 2-oxo-4-hydroxy-4-carboxy-5-ureidoimidazoline decarboxylase
   H+ + 5-Hydroxy-2-oxo-4-ureido-2,5-dihydro-1H-imidazole-5-carboxylate -> CO2 + Allantoin  (cytosol)

5. RE3352
   H2O + 5-Hydroxyisourate <-> CO2 + Allantoin  (cytosol)

6. Xanthine phosphoribosyltransferase, reversible
   Diphosphate + Xanthosine 5'-phosphate <-> 5-Phospho-alpha-D-ribose 1-diphosphate + Xanthine  (cytosol)
   Genes: 586220.3.peg.1608 or 586220.3.peg.233 or 586220.3.peg.810

Genes: 586220.3.peg.977, 586220.3.peg.978, 586220.3.peg.1440, 586220.3.peg.860, 586220.3.peg.895, 586220.3.peg.896, 586220.3.peg.897, 586220.3.peg.1608, 586220.3.peg.233, 586220.3.peg.810

Subsystem: Purine catabolism